1659.4 (emmamglass/PATHGENN): Cyanoamino acid metabolism
Organism: Actinomyces israelii
3 reactions and 6 genes.
The model file names no subsystems; reactions are grouped by the subsystem or pathway that their identifiers have in BiGG, VMH, KEGG or MetaCyc, so a group may be only a fragment of its pathway.
Gene identifiers with a prefix, such as cceu:CBR64_09465, appear to be sequence matches in KEGG and can belong to other species.

- H2O + (R)-Prunasin <-> Mandelonitrile + ALPHA-D-GLUCOSE in the cytosol. (R)-Prunasin beta-D-glucohydrolase (EC 3.2.1.118), encoded by cceu:CBR64_09465 or now:GBF35_11770 or noa:BKM31_32915 or air:NCTC12972_02077 or tez:BKM78_05410.
- (R)-Prunasin + ALPHA-D-GLUCOSE <-> (R)-Amygdalin + H2O in the cytosol. amygdalin beta-glucosidase (EC 3.2.1.117), encoded by cceu:CBR64_09465 or now:GBF35_11770 or noa:BKM31_32915 or air:NCTC12972_02077 or tez:BKM78_05410.
- L-3-Cyanoalanine + L-Glutamate <-> gamma-Glutamyl-beta-cyanoalanine + H2O in the cytosol. (5-Glutamyl)-peptide:amino-acid 5-glutamyltransferase (EC 2.3.2.2), encoded by hpaz:K756_11830.